Ubiquinone and other terpenoid-quinone biosynthesis in Limosilactobacillus fermentum
Subsystem of 1613.511 (emmamglass/ProbioticsAndWomensHealth), a genome-scale metabolic model of Limosilactobacillus fermentum. It holds 19 reactions and 20 genes.
The model file names no subsystems; reactions are grouped by the subsystem or pathway that their identifiers have in BiGG, VMH, KEGG or MetaCyc, so a group may be only a fragment of its pathway.
Gene identifiers with a prefix, such as lfe:LAF_0764, appear to be sequence matches in KEGG and can belong to other species.

reaction | equation | compartment | EC | gene rule | PMID
rxn37937_c: Tyrosine Transaminase | L-Tyrosine + 2-Oxoglutarate ⇌ p-hydroxyphenylpyruvate + L-Glutamate | cytosol | 2.6.1.1, 2.6.1.5, 2.6.1.57 | lfe:LAF_0764 or tna:CTN_1319 or mdv:C5Q96_00430 or ana:alr4853 | -
rxn15783_c: R08774 | 2-Polyprenyl-6-methoxy-1,4-benzoquinone + S-Adenosyl-L-methionine ⇌ 2-Polyprenyl-3-methyl-6-methoxy-1,4-benzoquinone + S-Adenosyl-homocysteine + H+ | cytosol | 2.1.1.201 | smag:AN936_22490 or lfe:LAF_1076 or lle:AYR59_07305 | -
rxn06831_c: S-Adenosyl-L-Methione:Demethylmenaquinone Methyltransferase | S-Adenosyl-L-methionine + 2dmmq7 ⇌ S-Adenosyl-homocysteine + H+ + mql7 | cytosol | 2.1.1.163 | smag:AN936_22490 or lfe:LAF_1076 or lle:AYR59_07305 | -
rxn16584_c: S-adenosyl-L-methione:demethylmenaquinol methyltransferase | Demethylmenaquinol + S-Adenosyl-L-methionine ⇌ S-Adenosyl-homocysteine + H+ + Menaquinol | cytosol | 2.1.1.163 | smag:AN936_22490 or lfe:LAF_1076 or lle:AYR59_07305 | -
rxn32357_c: R05614 | 2-Octaprenyl-3-methyl-5-hydroxy-6-methoxy-1,4-benzoquinone + S-Adenosyl-L-methionine ⇌ Ubiquinone-8 + S-Adenosyl-homocysteine + 3 H+ | cytosol | 2.1.1.64 | gbh:GbCGDNIH2_0599 | -
rxn03395_c: S-Adenosyl-L-Methionine:3-(All-Trans-Octaprenyl)Benzene-1,2-Diol 2-O-Methyltransferase | 2-Octaprenyl-6-hydroxyphenol + S-Adenosyl-L-methionine ⇌ 2-Octaprenyl-6-methoxyphenol + S-Adenosyl-homocysteine + H+ | cytosol | 2.1.1.222 | gbh:GbCGDNIH2_0599 | -
rxn33220_c: S-Adenosyl-L-Methionine:3-Polyprenylcatechol 1-O-Methyltransferase; | 3-Polyprenylcatechol + S-Adenosyl-L-methionine ⇌ 2-Polyprenyl-6-methoxyphenol + S-Adenosyl-homocysteine + H+ | cytosol | 2.1.1.-, 2.1.1.222 | gbh:GbCGDNIH2_0599 | -
rxn15785_c: R08781 | 2-Polyprenyl-3-methyl-5-hydroxy-6-methoxy-1,4-benzoquinone + S-Adenosyl-L-methionine ⇌ S-Adenosyl-homocysteine + Q | cytosol | 2.1.1.114, 2.1.1.64 | gbh:GbCGDNIH2_0599 | -
rxn11156_c: Nadh:Menaquinone Oxidoreductase | mql7 + NADH + H+ ⇌ Menaquinol + NAD | cytosol | 1.6.5.2 | lff:LBFF_1219 or lfr:LC40_1077 or lac:LBA1001 or lgl:AO203_08005 or lfe:LAF_1112 | -
rxn03397_c | 2-Octaprenyl-6-methoxy-1,4-benzoquinone + S-Adenosyl-L-methionine → 2-Octaprenyl-3-methyl-6-methoxy-1,4-benzoquinone + S-Adenosyl-homocysteine + H+ | cytosol | 2.1.1.201 | smag:AN936_22490 or lfe:LAF_1076 or lle:AYR59_07305 | -
rxn23800_c: RXN-2562 | delta-Tocopherol + S-Adenosyl-L-methionine → beta-Tocopherol + S-Adenosyl-homocysteine + H+ | cytosol | 2.1.1.95 | mmt:Metme_4393 | -
rxn27334_c: S-adenosyl-L-methionine:gamma-tocopherol 5-O-methyltransferase | gamma-Tocopherol + S-Adenosyl-L-methionine → Vitamin E + S-Adenosyl-homocysteine + H+ | cytosol | 2.1.1.95 | mmt:Metme_4393 | -
rxn20471_c: (1R,6R)-6-hydroxy-2-succinylcyclohexa-2,4-diene-1-carboxylate hydrolyase (2-succinylbenzoate-forming) | SHCHC → H2O + Succinylbenzoate | cytosol | 4.2.1.113 | lff:LBFF_1831 | -
rxn02831_c: O-Succinylbenzoate:CoA ligase (AMP-forming) | Succinylbenzoate + ATP + CoA → Succinylbenzoyl-CoA + PPi + AMP + H+ | cytosol | 6.2.1.26 | lfe:LAF_0970 | -
rxn32673_c: Naphthoate Synthase | Succinylbenzoyl-CoA + H+ ⇌ 1,4-Dihydroxy-2-naphthoyl-CoA + H2O | cytosol | 4.1.3.36 | lfe:LAF_0969 | -
rxn25494_c: 1,4-dihydroxy-2-naphthoyl-CoA hydrolase | H2O + 1,4-Dihydroxy-2-naphthoyl-CoA → CoA + H+ + 1-4-Dihydroxy-2-naphthoate | cytosol | 3.1.2.28 | lor:AYI71_14095 | -
rxn04673_c: rxn04673 | 1-4-Dihydroxy-2-naphthoate + Phytyl diphosphate → Demethylphylloquinone + CO2 + PPi + 2 H+ | cytosol | 2.5.1.- | lfe:LAF_1100 | -
rxn04674_c: rxn04674 | S-Adenosyl-L-methionine + Demethylphylloquinone → Vitamin K1 + S-Adenosyl-homocysteine + H+ | cytosol | 2.1.1.163 | smag:AN936_22490 or lfe:LAF_1076 or lle:AYR59_07305 | -
rxn00965_c: 4-Hydroxybenzoyl-CoA hydrolase | 4-Hydroxybenzoyl-CoA + H2O → 4-Hydroxybenzoate + CoA + H+ | cytosol | 3.1.2.23 | mhyd:GTQ55_04770 | -

Genes: lff:LBFF_1219, lfr:LC40_1077, lac:LBA1001, lgl:AO203_08005, lfe:LAF_1112, lfe:LAF_0764, tna:CTN_1319, mdv:C5Q96_00430, ana:alr4853, lfe:LAF_1100, lfe:LAF_0969, lfe:LAF_0970, smag:AN936_22490, lfe:LAF_1076, lle:AYR59_07305, mmt:Metme_4393, lor:AYI71_14095, gbh:GbCGDNIH2_0599, lff:LBFF_1831, mhyd:GTQ55_04770